Lreu_TMW1_656 (Lactobacillus_reuteri_MM41A_GEM): Pyrimidine metabolism
Organism: Limosilactobacillus reuteri
3 reactions and 2 genes.
The model file names no subsystems; reactions are grouped by the subsystem or pathway that their identifiers have in BiGG, VMH, KEGG or MetaCyc, so a group may be only a fragment of its pathway.

reaction | equation | compartment | EC | gene rule | PMID
PYNP1: Pyrimidine-nucleoside phosphorylase (cytosine) | Cytosine + Alpha-D-Ribose 1-phosphate ⇌ Cytidine + Phosphate | cytosol | 2.4.2.2 | HQ33_RS08625 | -
ITCY: ITP:cytidine 5'-phosphotransferase | Cytidine + ITP → CMP + H+ + IDP | cytosol | 2.7.1.48 | HQ33_RS04705 | -
URIK3: Uridine kinase (ITP:Uridine) | ITP + Uridine → H+ + IDP + UMP | cytosol | 2.7.1.48 | HQ33_RS04705 | -

Genes: HQ33_RS04705, HQ33_RS08625